EMBL GEMs Didymococcus colitermitum TAV2: Folate biosynthesis
Organism: Didymococcus colitermitum TAV2
3 reactions and 2 genes.
The model file names no subsystems; reactions are grouped by the subsystem or pathway that their identifiers have in BiGG, VMH, KEGG or MetaCyc, so a group may be only a fragment of its pathway.

1. Dihydroneopterin aldolase (DHNPA_1)
   Dihydroneopterin -> Glycolaldehyde + 2 Amino 4 hydroxy 6 hydroxymethyl 7 8 dihydropteridine  (cytosol)
   Genes: WP_043586499.1

2. Dihydropteroate synthase (DHPS)
   4-Aminobenzoate + 2 Amino 4 hydroxy 6 hydroxymethyl 7 8 dihydropteridine -> Dihydropteroate + H2O  (cytosol)
   Genes: WP_081721833.1

3. PABB, EC 2.6.1.85
   Chorismate + Ammonium -> 4-amino-4-deoxychorismate + H2O  (cytosol)

Genes: WP_043586499.1, WP_081721833.1